Pathway: Metabolic pathways - Paenibacillus sp. FSL P4-0081 (part 3 of 7)
KEGG pathway paen01100
Organism: Paenibacillus sp. FSL P4-0081 (Prokaryotes > Bacteria > Bacilli > Paenibacillus)
Projected from a reference pathway through KEGG orthologs, so not all of it need apply to this organism.

[Lipoic acid biosynthesis, plants and bacteria, octanoyl-ACP => dihydrolipoyl-E2/H (module M00881, complete in this genome)]
2) [Lipoyl-carrier protein E2]-N6-octanoyl-L-lysine <=> Enzyme N6-(dihydrolipoyl)lysine. [Lipoyl-carrier protein E2]-N6-octanoyl-L-lysine + [Fe-S] cluster scaffold protein carrying a [4Fe-4S]2+ cluster + 2 S-Adenosyl-L-methionine + 2 Reduced [2Fe-2S] ferredoxin + 8 H+ <=> Enzyme N6-(dihydrolipoyl)lysine + [Fe-S] cluster scaffold protein + 2 Hydrogen sulfide + 4 Fe2+ + 2 L-Methionine + 2 5'-Deoxyadenosine + 2 Oxidized [2Fe-2S] ferredoxin (R12423, EC 2.8.1.8). Catalysed by lipoyl synthase: P40081_31860.
3) From the substrate of step 1: Octanoyl-[acp] <=> [Glycine cleavage system H]-N6-octanoyl-L-lysine. Octanoyl-[acp] + Glycine cleavage system H <=> [Glycine cleavage system H]-N6-octanoyl-L-lysine + Acyl-carrier protein (R12428, EC 2.3.1.181). Catalysed by lipoyl(octanoyl) transferase: P40081_24360.
4) [Glycine cleavage system H]-N6-octanoyl-L-lysine <=> Dihydrolipoylprotein. [Glycine cleavage system H]-N6-octanoyl-L-lysine + [Fe-S] cluster scaffold protein carrying a [4Fe-4S]2+ cluster + 2 S-Adenosyl-L-methionine + 2 Reduced [2Fe-2S] ferredoxin + 8 H+ <=> Dihydrolipoylprotein + [Fe-S] cluster scaffold protein + 2 Hydrogen sulfide + 4 Fe2+ + 2 L-Methionine + 2 5'-Deoxyadenosine + 2 Oxidized [2Fe-2S] ferredoxin (R12424, EC 2.8.1.8). Catalysed by lipoyl synthase: P40081_31860.

[Thiamine salvage pathway, HMP/HET => TMP (module M00899, complete in this genome)]
1) 5-(2-Hydroxyethyl)-4-methylthiazole <=> 4-Methyl-5-(2-phosphooxyethyl)thiazole. ATP + 5-(2-Hydroxyethyl)-4-methylthiazole <=> ADP + 4-Methyl-5-(2-phosphooxyethyl)thiazole (R04448, EC 2.7.1.50). Catalysed by hydroxyethylthiazole kinase: P40081_16440.
2) New starting compound: 4-Amino-5-hydroxymethyl-2-methylpyrimidine <=> 4-Amino-2-methyl-5-(phosphooxymethyl)pyrimidine. ATP + 4-Amino-5-hydroxymethyl-2-methylpyrimidine <=> ADP + 4-Amino-2-methyl-5-(phosphooxymethyl)pyrimidine (R03471, EC 2.7.1.49). Catalysed by hydroxymethylpyrimidine/phosphomethylpyrimidine kinase: P40081_16435.
3) 4-Amino-2-methyl-5-(phosphooxymethyl)pyrimidine <=> 4-Amino-5-hydroxymethyl-2-methylpyrimidine diphosphate. ATP + 4-Amino-2-methyl-5-(phosphooxymethyl)pyrimidine <=> ADP + 4-Amino-5-hydroxymethyl-2-methylpyrimidine diphosphate (R04509, EC 2.7.4.7). Catalysed by hydroxymethylpyrimidine/phosphomethylpyrimidine kinase: P40081_16435.
4) 4-Amino-5-hydroxymethyl-2-methylpyrimidine diphosphate + 4-Methyl-5-(2-phosphooxyethyl)thiazole <=> Thiamin monophosphate. 4-Amino-5-hydroxymethyl-2-methylpyrimidine diphosphate + 4-Methyl-5-(2-phosphooxyethyl)thiazole <=> Diphosphate + Thiamin monophosphate (R03223, EC 2.5.1.3). Catalysed by thiamine-phosphate pyrophosphorylase: thiE (P40081_16430).

[Serine biosynthesis, glycerate-3P => serine (module M00020, complete in this genome)]
1) 3-Phospho-D-glycerate <=> 3-Phosphonooxypyruvate. 3-Phospho-D-glycerate + NAD+ <=> 3-Phosphonooxypyruvate + NADH + H+ (R01513, EC 1.1.1.95). Catalysed by D-3-phosphoglycerate dehydrogenase / 2-oxoglutarate reductase: P40081_23860.
2) 3-Phosphonooxypyruvate <=> O-Phospho-L-serine. O-Phospho-L-serine + 2-Oxoglutarate <=> 3-Phosphonooxypyruvate + L-Glutamate (R04173, EC 2.6.1.52). Catalysed by phosphoserine aminotransferase: P40081_10435.
3) O-Phospho-L-serine <=> L-Serine. O-Phospho-L-serine + H2O <=> L-Serine + Orthophosphate (R00582, EC 3.1.3.3). Catalysed by phosphoserine phosphatase: P40081_20660.

[C10-C20 isoprenoid biosynthesis, bacteria (module M00364, complete in this genome)]
1) Dimethylallyl diphosphate + Isopentenyl diphosphate <=> Geranyl diphosphate. Dimethylallyl diphosphate + Isopentenyl diphosphate <=> Diphosphate + Geranyl diphosphate (R01658, EC 2.5.1.1). Catalysed by geranylgeranyl diphosphate synthase, type II: P40081_24555.
2) Geranyl diphosphate + Isopentenyl diphosphate <=> trans,trans-Farnesyl diphosphate. Geranyl diphosphate + Isopentenyl diphosphate <=> Diphosphate + trans,trans-Farnesyl diphosphate (R02003, EC 2.5.1.10). Catalysed by geranylgeranyl diphosphate synthase, type II: P40081_24555.
3) trans,trans-Farnesyl diphosphate + Isopentenyl diphosphate <=> Geranylgeranyl diphosphate. trans,trans-Farnesyl diphosphate + Isopentenyl diphosphate <=> Diphosphate + Geranylgeranyl diphosphate (R02061, EC 2.5.1.29). Catalysed by geranylgeranyl diphosphate synthase, type II: P40081_24555.

[Proline biosynthesis, glutamate => proline (module M00015, complete in this genome)]
1) L-Glutamate <=> L-Glutamyl 5-phosphate. ATP + L-Glutamate <=> ADP + L-Glutamyl 5-phosphate (R00239, EC 2.7.2.11). Catalysed by glutamate 5-kinase: P40081_23430.
2) L-Glutamyl 5-phosphate <=> L-Glutamate 5-semialdehyde. L-Glutamate 5-semialdehyde + Orthophosphate + NADP+ <=> L-Glutamyl 5-phosphate + NADPH + H+ (R03313, EC 1.2.1.41). Catalysed by glutamate-5-semialdehyde dehydrogenase: proA (P40081_23435).
3) L-Glutamate 5-semialdehyde <=> (S)-1-Pyrroline-5-carboxylate. L-Glutamate 5-semialdehyde <=> (S)-1-Pyrroline-5-carboxylate + H2O (R03314). Non-enzymatic.
4) (S)-1-Pyrroline-5-carboxylate <=> L-Proline. L-Proline + NADP+ <=> (S)-1-Pyrroline-5-carboxylate + NADPH + H+ (R01251, EC 1.5.1.2). Catalysed by pyrroline-5-carboxylate reductase: P40081_06495, P40081_23440.

[Pyruvate oxidation, pyruvate => acetyl-CoA (module M00307, complete in this genome)]
1) Pyruvate + Thiamin diphosphate => 2-(alpha-Hydroxyethyl)thiamine diphosphate. Pyruvate + Thiamin diphosphate <=> 2-(alpha-Hydroxyethyl)thiamine diphosphate + CO2 (R00014, EC 1.2.4.1, 2.2.1.6). Catalysed by pyruvate dehydrogenase E1 component subunit alpha: P40081_20560; pyruvate dehydrogenase E1 component subunit beta: P40081_20555; acetolactate synthase I/II/III large subunit: P40081_07825, P40081_08820, P40081_23880; acetolactate synthase I/III small subunit: P40081_07830.
2) 2-(alpha-Hydroxyethyl)thiamine diphosphate + Enzyme N6-(lipoyl)lysine <=> [Dihydrolipoyllysine-residue acetyltransferase] S-acetyldihydrolipoyllysine + Thiamin diphosphate (R03270, EC 1.2.4.1). Catalysed by pyruvate dehydrogenase E1 component subunit alpha: P40081_20560; pyruvate dehydrogenase E1 component subunit beta: P40081_20555.
3) [Dihydrolipoyllysine-residue acetyltransferase] S-acetyldihydrolipoyllysine => Acetyl-CoA + Enzyme N6-(dihydrolipoyl)lysine. Acetyl-CoA + Enzyme N6-(dihydrolipoyl)lysine <=> CoA + [Dihydrolipoyllysine-residue acetyltransferase] S-acetyldihydrolipoyllysine (R02569, EC 2.3.1.12). Catalysed by pyruvate dehydrogenase E2 component (dihydrolipoyllysine-residue acetyltransferase): P40081_20550.
Alternative to steps 1-3: Pyruvate <=> Acetyl-CoA. Pyruvate + CoA + NAD+ <=> Acetyl-CoA + CO2 + NADH + H+ (R00209, EC 1.2.1.104). Catalysed by pyruvate dehydrogenase E1 component subunit alpha: P40081_20560; pyruvate dehydrogenase E1 component subunit beta: P40081_20555; dihydrolipoyl dehydrogenase: P40081_20545, P40081_24380; pyruvate dehydrogenase E2 component (dihydrolipoyllysine-residue acetyltransferase): P40081_20550. Alternatively: 2 Reduced ferredoxin + Acetyl-CoA + CO2 + 2 H+ <=> 2 Oxidized ferredoxin + Pyruvate + CoA (R01196, EC 1.2.7.1). Catalysed by pyruvate ferredoxin oxidoreductase alpha subunit: P40081_21025; pyruvate ferredoxin oxidoreductase gamma subunit: P40081_21030.
4) Enzyme N6-(dihydrolipoyl)lysine <=> Enzyme N6-(lipoyl)lysine. Reaction R07618 (P40081_20545, P40081_24380), as in step 6 of module M00009.

[Phosphatidylethanolamine (PE) biosynthesis, PA => PS => PE (module M00093, complete in this genome)]
1) Phosphatidate <=> CDP-diacylglycerol. CTP + Phosphatidate <=> Diphosphate + CDP-diacylglycerol (R01799, EC 2.7.7.41). Catalysed by phosphatidate cytidylyltransferase: P40081_21705, P40081_36560.
2) CDP-diacylglycerol <=> Phosphatidylserine. CDP-diacylglycerol + L-Serine <=> CMP + Phosphatidylserine (R01800, EC 2.7.8.8). Catalysed by CDP-diacylglycerol---serine O-phosphatidyltransferase: P40081_18285, P40081_34320.
3) Phosphatidylserine <=> Phosphatidylethanolamine. Phosphatidylserine <=> Phosphatidylethanolamine + CO2 (R02055, EC 4.1.1.65). Catalysed by phosphatidylserine decarboxylase: P40081_31325.

[Arginine biosynthesis, ornithine => arginine (module M00844, complete in this genome)]
1) Carbamoyl phosphate + L-Ornithine <=> L-Citrulline. Carbamoyl phosphate + L-Ornithine <=> Orthophosphate + L-Citrulline (R01398, EC 2.1.3.3). Catalysed by ornithine carbamoyltransferase: P40081_16685, P40081_34810.
2) L-Citrulline + L-Aspartate <=> N-(L-Arginino)succinate. ATP + L-Citrulline + L-Aspartate <=> AMP + Diphosphate + N-(L-Arginino)succinate (R01954, EC 6.3.4.5). Catalysed by argininosuccinate synthase: P40081_34805.
3) N-(L-Arginino)succinate <=> L-Arginine + Fumarate. N-(L-Arginino)succinate <=> Fumarate + L-Arginine (R01086, EC 4.3.2.1). Catalysed by argininosuccinate lyase: P40081_34800.

[Cysteine biosynthesis, serine => cysteine (module M00021, complete in this genome)]
1) L-Serine <=> O-Acetyl-L-serine. L-Serine + Acetyl-CoA <=> O-Acetyl-L-serine + CoA (R00586, EC 2.3.1.30). Catalysed by serine O-acetyltransferase: P40081_34290.
2) O-Acetyl-L-serine + Hydrogen sulfide <=> L-Cysteine. O-Acetyl-L-serine + Hydrogen sulfide <=> L-Cysteine + Acetate (R00897, EC 2.5.1.47). Catalysed by cysteine synthase: P40081_00345, P40081_14465.

[Phosphate acetyltransferase-acetate kinase pathway, acetyl-CoA => acetate (module M00579, complete in this genome)]
1) Acetyl-CoA <=> Acetyl phosphate. Acetyl-CoA + Orthophosphate <=> CoA + Acetyl phosphate (R00230, EC 2.3.1.8). Catalysed by putative phosphotransacetylase: P40081_21460.
2) Acetyl phosphate <=> Acetate. ATP + Acetate <=> ADP + Acetyl phosphate (R00315, EC 2.7.2.1). Catalysed by acetate kinase: P40081_23460.

[Cobalamin biosynthesis, anaerobic, uroporphyrinogen III => sirohydrochlorin => cobyrinate a,c-diamide (module M00924, partly present)]
1) Uroporphyrinogen III <=> Precorrin 2. 2 S-Adenosyl-L-methionine + Uroporphyrinogen III <=> 2 S-Adenosyl-L-homocysteine + Precorrin 2 (R03194, EC 2.1.1.107). Catalysed by uroporphyrin-III C-methyltransferase: P40081_18100; uroporphyrinogen III methyltransferase / synthase: P40081_30320.
2) Precorrin 2 <=> Sirohydrochlorin. Precorrin 2 + NAD+ <=> Sirohydrochlorin + NADH + H+ (R03947, EC 1.3.1.76). Catalysed by precorrin-2 dehydrogenase: P40081_30335.
3) Sirohydrochlorin <=> Cobalt-sirohydrochlorin. Sirohydrochlorin + Cobalt ion <=> Cobalt-sirohydrochlorin + 2 H+ (R05807, EC 4.99.1.3). Catalysed by sirohydrochlorin cobaltochelatase: P40081_03925.
4) Cobalt-sirohydrochlorin <=> Cobalt-factor III. Cobalt-sirohydrochlorin + S-Adenosyl-L-methionine <=> Cobalt-factor III + S-Adenosyl-L-homocysteine (R05808, EC 2.1.1.151). Catalysed by precorrin-2/cobalt-factor-2 C20-methyltransferase: P40081_10260.
5) Cobalt-factor III <=> Cobalt-precorrin 4. Reaction R11580. No gene is listed for this step.
6) Cobalt-precorrin 4 <=> Cobalt-precorrin 5A. Cobalt-precorrin 4 + S-Adenosyl-L-methionine <=> Cobalt-precorrin 5A + S-Adenosyl-L-homocysteine (R05810, EC 2.1.1.271). Catalysed by precorrin-4/cobalt-precorrin-4 C11-methyltransferase: P40081_10265.
7) Cobalt-precorrin 5A <=> Cobalt-precorrin 5B. Cobalt-precorrin 5A + H2O <=> Cobalt-precorrin 5B + Acetaldehyde (R07772, EC 3.7.1.12). Catalysed by cobalt-precorrin 5A hydrolase: P40081_10270.
8) Cobalt-precorrin 5B <=> Cobalt-precorrin 6. Cobalt-precorrin 5B + S-Adenosyl-L-methionine <=> Cobalt-precorrin 6 + S-Adenosyl-L-homocysteine (R07773, EC 2.1.1.195). Catalysed by cobalt-precorrin-5B (C1)-methyltransferase: P40081_10250.
9) Cobalt-precorrin 6 <=> Cobalt-dihydro-precorrin 6. Cobalt-precorrin 6 + NADH + H+ <=> Cobalt-dihydro-precorrin 6 + NAD+ (R05812, EC 1.3.1.106). Catalysed by precorrin-6A/cobalt-precorrin-6A reductase: P40081_10240.
10) Cobalt-dihydro-precorrin 6 <=> Cobalt-precorrin 7. Cobalt-dihydro-precorrin 6 + S-Adenosyl-L-methionine <=> Cobalt-precorrin 7 + S-Adenosyl-L-homocysteine + CO2 (R07774, EC 2.1.1.196). Catalysed by precorrin-6B C5,15-methyltransferase / cobalt-precorrin-6B C5,C15-methyltransferase: P40081_10255.
11) Cobalt-precorrin 7 <=> Cobalt-precorrin 8. Cobalt-precorrin 7 + S-Adenosyl-L-methionine <=> Cobalt-precorrin 8 + S-Adenosyl-L-homocysteine (R07775, EC 2.1.1.289). Catalysed by precorrin-6B C5,15-methyltransferase / cobalt-precorrin-6B C5,C15-methyltransferase: P40081_10255.
12) Cobalt-precorrin 8 <=> Cobyrinate (R05814, EC 5.4.99.60). Catalysed by precorrin-8X/cobalt-precorrin-8 methylmutase: P40081_10245.
13) Cobyrinate <=> Cob(II)yrinate a,c diamide. Cobyrinate + 2 L-Glutamine + 2 ATP + 2 H2O <=> Cob(II)yrinate a,c diamide + 2 L-Glutamate + 2 ADP + 2 Orthophosphate (R05815, EC 6.3.5.11). Catalysed by cobyrinic acid a,c-diamide synthase: P40081_10275.

[Heme biosynthesis, plants and bacteria, glutamate => heme (module M00121, partly present)]
1) L-Glutamate <=> L-Glutamyl-tRNA(Glu). tRNA(Glu) + L-Glutamate + ATP <=> L-Glutamyl-tRNA(Glu) + Diphosphate + AMP (R05578, EC 6.1.1.24). Catalysed by nondiscriminating glutamyl-tRNA synthetase: P40081_34295.
2) L-Glutamyl-tRNA(Glu) <=> (S)-4-Amino-5-oxopentanoate. Reaction R04109 (P40081_30345), as in step 1 of module M00926.
3) (S)-4-Amino-5-oxopentanoate <=> 5-Aminolevulinate. Reaction R02272 (P40081_03575, P40081_30310), as in step 2 of module M00926.
4) 5-Aminolevulinate <=> Porphobilinogen. Reaction R00036 (P40081_30315), as in step 3 of module M00926.
5) Porphobilinogen <=> Hydroxymethylbilane. Reaction R00084 (P40081_30325), as in step 4 of module M00926.
6) Hydroxymethylbilane <=> Uroporphyrinogen III. Reaction R03165 (P40081_35425, P40081_30320), as in step 5 of module M00926.
7) Uroporphyrinogen III <=> Coproporphyrinogen III. Reaction R03197 (P40081_12635), as in step 6 of module M00926.
8) Coproporphyrinogen III <=> Protoporphyrinogen IX. Coproporphyrinogen III + 2 S-Adenosyl-L-methionine <=> Protoporphyrinogen IX + 2 CO2 + 2 L-Methionine + 2 5'-Deoxyadenosine (R06895, EC 1.3.98.3). Catalysed by oxygen-independent coproporphyrinogen III oxidase: P40081_06375, P40081_19655.
9) Protoporphyrinogen IX <=> Protoporphyrin. Protoporphyrinogen IX + 3 Oxygen <=> Protoporphyrin + 3 Hydrogen peroxide (R03222, EC 1.3.3.4). Catalysed by protoporphyrinogen/coproporphyrinogen III oxidase: P40081_12645. Alternatively: Protoporphyrinogen IX + 3 Quinone <=> Protoporphyrin + 3 Hydroquinone (R09489, EC 1.3.5.3). Catalysed by menaquinone-dependent protoporphyrinogen oxidase: P40081_19710, P40081_20290, P40081_22675.
10) Protoporphyrin <=> Heme. Protoporphyrin + Fe2+ <=> Heme + 2 H+ (R00310, EC 4.98.1.1). Catalysed by protoporphyrin/coproporphyrin ferrochelatase: P40081_08075, P40081_12640.

[Reductive pentose phosphate cycle (Calvin cycle) (module M00165, partly present)]
1) CO2 + D-Ribulose 1,5-bisphosphate <=> 3-Phospho-D-glycerate. Reaction R00024. No gene is listed for this step.
2) 3-Phospho-D-glycerate <=> 3-Phospho-D-glyceroyl phosphate. Reaction R01512 (pgk), as in step 7 of module M00001.
3) 3-Phospho-D-glyceroyl phosphate <=> D-Glyceraldehyde 3-phosphate. Reaction R01061 (P40081_00900), as in step 6 of module M00001.
4) D-Glyceraldehyde 3-phosphate <=> Glycerone phosphate. Reaction R01015 (tpiA), as in step 5 of module M00001.
5) D-Glyceraldehyde 3-phosphate + Glycerone phosphate <=> D-Fructose 1,6-bisphosphate. Reaction R01068 (P40081_11785, P40081_00595, P40081_32850), as in step 4 of module M00001.
6) D-Fructose 1,6-bisphosphate <=> D-Fructose 6-phosphate. D-Fructose 1,6-bisphosphate + H2O <=> D-Fructose 6-phosphate + Orthophosphate (R00762, EC 3.1.3.11). Catalysed by fructose-1,6-bisphosphatase II: glpX (P40081_06325).
7) D-Fructose 6-phosphate + D-Glyceraldehyde 3-phosphate <=> D-Erythrose 4-phosphate + D-Xylulose 5-phosphate. Reaction R01067 (P40081_07275, P40081_27900, P40081_27905), as in step 8 of module M00004.
8) D-Erythrose 4-phosphate + Glycerone phosphate <=> Sedoheptulose 1,7-bisphosphate. Sedoheptulose 1,7-bisphosphate <=> Glycerone phosphate + D-Erythrose 4-phosphate (R01829, EC 4.1.2.13). Catalysed by fructose-bisphosphate aldolase, class I: P40081_11785; fructose-bisphosphate aldolase, class II: P40081_00595, P40081_32850.
9) From the product of step 7: D-Erythrose 4-phosphate + D-Fructose 6-phosphate <=> Sedoheptulose 7-phosphate + D-Glyceraldehyde 3-phosphate. Reaction R08575 (P40081_16235), as in step 7 of module M00004.
10) From the product of step 8: Sedoheptulose 1,7-bisphosphate <=> Sedoheptulose 7-phosphate. Reaction R01845. No gene is listed for this step.
11) Sedoheptulose 7-phosphate + D-Glyceraldehyde 3-phosphate <=> D-Ribose 5-phosphate + D-Xylulose 5-phosphate. Reaction R01641 (P40081_07275, P40081_27900, P40081_27905), as in step 6 of module M00004.
12) D-Ribose 5-phosphate <=> D-Ribulose 5-phosphate. Reaction R01056 (P40081_16255), as in step 5 of module M00004.
13) From the product of step 11: D-Xylulose 5-phosphate <=> D-Ribulose 5-phosphate. Reaction R01529 (P40081_15965), as in step 4 of module M00004.
14) D-Ribulose 5-phosphate <=> D-Ribulose 1,5-bisphosphate. Reaction R01523. No gene is listed for this step.

[Tetrahydrofolate biosynthesis, GTP => THF (module M00126, partly present)]
1) GTP <=> Formamidopyrimidine nucleoside triphosphate. Reaction R00428 (P40081_03490), as in step 1 of module M00988.
2) Formamidopyrimidine nucleoside triphosphate <=> 2,5-Diaminopyrimidine nucleoside triphosphate. Reaction R05046 (P40081_03490), as in step 2 of module M00988.
3) 2,5-Diaminopyrimidine nucleoside triphosphate <=> 2,5-Diamino-6-(5'-triphosphoryl-3',4'-trihydroxy-2'-oxopentyl)-amino-4-oxopyrimidine. Reaction R05048 (P40081_03490), as in step 3 of module M00988.
4) 2,5-Diamino-6-(5'-triphosphoryl-3',4'-trihydroxy-2'-oxopentyl)-amino-4-oxopyrimidine <=> 7,8-Dihydroneopterin 3'-triphosphate. Reaction R04639 (P40081_03490), as in step 4 of module M00988.
5) 7,8-Dihydroneopterin 3'-triphosphate <=> Dihydroneopterin phosphate. Reaction R04638. No gene is listed for this step.
6) Dihydroneopterin phosphate <=> 7,8-Dihydroneopterin. Reaction R04621. No gene is listed for this step.
Alternative to steps 5-6: 7,8-Dihydroneopterin 3'-triphosphate <=> 7,8-Dihydroneopterin. 7,8-Dihydroneopterin 3'-triphosphate + 3 H2O <=> 7,8-Dihydroneopterin + 3 Orthophosphate (R04620, EC 3.1.3.1). Catalysed by alkaline phosphatase: P40081_34410.
7) 7,8-Dihydroneopterin <=> 6-(Hydroxymethyl)-7,8-dihydropterin. 7,8-Dihydroneopterin <=> Glycolaldehyde + 6-(Hydroxymethyl)-7,8-dihydropterin (R03504, EC 4.1.2.25). Catalysed by 7,8-dihydroneopterin aldolase/epimerase/oxygenase: P40081_00370.
8) 6-(Hydroxymethyl)-7,8-dihydropterin <=> 6-Hydroxymethyl-7,8-dihydropterin diphosphate. ATP + 6-(Hydroxymethyl)-7,8-dihydropterin <=> AMP + 6-Hydroxymethyl-7,8-dihydropterin diphosphate (R03503, EC 2.7.6.3). Catalysed by 2-amino-4-hydroxy-6-hydroxymethyldihydropteridine diphosphokinase: P40081_00375.
9) From the product of step 7: 6-(Hydroxymethyl)-7,8-dihydropterin <=> Dihydropteroate. 6-(Hydroxymethyl)-7,8-dihydropterin + 4-Aminobenzoate <=> Dihydropteroate + H2O (R03066, EC 2.5.1.15). Catalysed by dihydropteroate synthase: P40081_00365.
10) From the product of step 8: 6-Hydroxymethyl-7,8-dihydropterin diphosphate <=> Dihydropteroate. 6-Hydroxymethyl-7,8-dihydropterin diphosphate + 4-Aminobenzoate <=> Diphosphate + Dihydropteroate (R03067, EC 2.5.1.15). Catalysed by dihydropteroate synthase: P40081_00365.
11) Dihydropteroate <=> Dihydrofolate. ATP + Dihydropteroate + L-Glutamate <=> ADP + Orthophosphate + Dihydrofolate (R02237, EC 6.3.2.12, 6.3.2.17). Catalysed by dihydrofolate synthase / folylpolyglutamate synthase: P40081_30255.
12) Dihydrofolate <=> Tetrahydrofolate. Reaction R00936 or R00939. No gene is listed for this step.

[Lysine biosynthesis, succinyl-DAP pathway, aspartate => lysine (module M00016, partly present)]
1) L-Aspartate <=> 4-Phospho-L-aspartate. Reaction R00480 (P40081_21595, P40081_24655), as in step 1 of module M00017.
2) 4-Phospho-L-aspartate <=> L-Aspartate 4-semialdehyde. Reaction R02291 (P40081_16400), as in step 2 of module M00017.
3) L-Aspartate 4-semialdehyde <=> (2S,4S)-4-Hydroxy-2,3,4,5-tetrahydrodipicolinate. Reaction R10147 (P40081_21440, P40081_21590, P40081_26755, P40081_32225), as in step 3 of module M00527.
4) (2S,4S)-4-Hydroxy-2,3,4,5-tetrahydrodipicolinate <=> 2,3,4,5-Tetrahydrodipicolinate. Reaction R04198 (P40081_23550), as in step 4 of module M00527. Alternatively: Reaction R04199 (P40081_23550), as in step 4 of module M00527.
5) 2,3,4,5-Tetrahydrodipicolinate <=> N-Succinyl-2-L-amino-6-oxoheptanedioate. Reaction R04365. No gene is listed for this step.
6) N-Succinyl-2-L-amino-6-oxoheptanedioate <=> N-Succinyl-LL-2,6-diaminoheptanedioate. N-Succinyl-LL-2,6-diaminoheptanedioate + 2-Oxoglutarate <=> N-Succinyl-2-L-amino-6-oxoheptanedioate + L-Glutamate (R04475, EC 2.6.1.17). Catalysed by acetylornithine/N-succinyldiaminopimelate aminotransferase: P40081_34815.
7) N-Succinyl-LL-2,6-diaminoheptanedioate <=> LL-2,6-Diaminoheptanedioate. N-Succinyl-LL-2,6-diaminoheptanedioate + H2O <=> Succinate + LL-2,6-Diaminoheptanedioate (R02734, EC 3.5.1.18). Catalysed by succinyl-diaminopimelate desuccinylase: P40081_12355, P40081_24235.
8) LL-2,6-Diaminoheptanedioate <=> meso-2,6-Diaminoheptanedioate. Reaction R02735 (P40081_15870), as in step 6 of module M00527.
9) meso-2,6-Diaminoheptanedioate <=> L-Lysine. Reaction R00451 (P40081_24030, P40081_27180), as in step 7 of module M00527.

[Cobalamin biosynthesis, cobyrinate a,c-diamide => cobalamin (module M00122, partly present)]
1) Cob(II)yrinate a,c diamide <=> Adenosyl cobyrinate a,c diamide. 2 ATP + 2 Cob(II)yrinate a,c diamide + [Reduced NADPH---hemoprotein reductase] <=> 2 Triphosphate + 2 Adenosyl cobyrinate a,c diamide + [Oxidized NADPH---hemoprotein reductase] (R12184, EC 2.5.1.17). Catalysed by cob(I)alamin adenosyltransferase: P40081_10150.
2) Adenosyl cobyrinate a,c diamide <=> Adenosyl cobyrinate hexaamide. Adenosyl cobyrinate a,c diamide + 4 L-Glutamine + 4 ATP + 4 H2O <=> Adenosyl cobyrinate hexaamide + 4 L-Glutamate + 4 Orthophosphate + 4 ADP (R05225, EC 6.3.5.10). Catalysed by adenosylcobyric acid synthase: P40081_07505.
3) Adenosyl cobyrinate hexaamide <=> Adenosyl cobinamide. ATP + Adenosyl cobyrinate hexaamide + (R)-1-Aminopropan-2-ol <=> ADP + Orthophosphate + Adenosyl cobinamide (R07302, EC 6.3.1.10). Catalysed by adenosylcobinamide-phosphate synthase: P40081_07465.
4) Adenosyl cobinamide <=> Adenosyl cobinamide phosphate. Adenosyl cobinamide + ATP <=> Adenosyl cobinamide phosphate + ADP (R05221, EC 2.7.1.156). Catalysed by adenosylcobinamide kinase / adenosylcobinamide-phosphate guanylyltransferase: P40081_07495. Alternatively: Adenosyl cobinamide + GTP <=> Adenosyl cobinamide phosphate + GDP (R06558, EC 2.7.1.156). Catalysed by adenosylcobinamide kinase / adenosylcobinamide-phosphate guanylyltransferase: P40081_07495.
Alternative to steps 3-4: Adenosyl cobyrinate hexaamide <=> Adenosyl cobinamide phosphate. Adenosyl cobyrinate hexaamide + D-1-Aminopropan-2-ol O-phosphate + ATP <=> Adenosyl cobinamide phosphate + ADP + Orthophosphate (R06529, EC 6.3.1.10). Catalysed by adenosylcobinamide-phosphate synthase: P40081_07465.
5) Adenosyl cobinamide phosphate <=> Adenosine-GDP-cobinamide. Adenosyl cobinamide phosphate + GTP <=> Adenosine-GDP-cobinamide + Diphosphate (R05222, EC 2.7.7.62). Catalysed by adenosylcobinamide kinase / adenosylcobinamide-phosphate guanylyltransferase: P40081_07495.
6) New starting compound: Dimethylbenzimidazole <=> N1-(5-Phospho-alpha-D-ribosyl)-5,6-dimethylbenzimidazole. Nicotinate D-ribonucleotide + Dimethylbenzimidazole <=> Nicotinate + N1-(5-Phospho-alpha-D-ribosyl)-5,6-dimethylbenzimidazole + H+ (R04148, EC 2.4.2.21). Catalysed by nicotinate-nucleotide--dimethylbenzimidazole phosphoribosyltransferase: P40081_07490.
7) N1-(5-Phospho-alpha-D-ribosyl)-5,6-dimethylbenzimidazole <=> alpha-Ribazole. Reaction R04594. No gene is listed for this step.
8) Adenosine-GDP-cobinamide + alpha-Ribazole <=> Cobamide coenzyme. Cobamide coenzyme + GMP <=> Adenosine-GDP-cobinamide + alpha-Ribazole (R05223, EC 2.7.8.26). Catalysed by adenosylcobinamide-GDP ribazoletransferase: P40081_07500.

[De novo pyrimidine biosynthesis, glutamine (+ PRPP) => UMP (module M00051, partly present)]
1) L-Glutamine <=> Carbamoyl phosphate. 2 ATP + L-Glutamine + HCO3- + H2O <=> 2 ADP + Orthophosphate + L-Glutamate + Carbamoyl phosphate (R00575, EC 6.3.5.5). Catalysed by carbamoyl-phosphate synthase large subunit: P40081_28720.
2) Carbamoyl phosphate <=> N-Carbamoyl-L-aspartate. Carbamoyl phosphate + L-Aspartate <=> Orthophosphate + N-Carbamoyl-L-aspartate (R01397, EC 2.1.3.2). Catalysed by aspartate carbamoyltransferase catalytic subunit: P40081_28735.
3) N-Carbamoyl-L-aspartate <=> (S)-Dihydroorotate. (S)-Dihydroorotate + H2O <=> N-Carbamoyl-L-aspartate (R01993, EC 3.5.2.3). Catalysed by dihydroorotase: P40081_28730, P40081_33310.
4) (S)-Dihydroorotate <=> Orotate. (S)-Dihydroorotate + Quinone <=> Orotate + Hydroquinone (R01868, EC 1.3.5.2). Catalysed by dihydroorotate dehydrogenase: P40081_12865. Alternatively: (S)-Dihydroorotate + NAD+ <=> Orotate + H+ + NADH (R01869, EC 1.3.1.14). Catalysed by dihydroorotate dehydrogenase electron transfer subunit: P40081_20375; dihydroorotate dehydrogenase (NAD+) catalytic subunit: P40081_20370.
5) Orotate + 5-Phospho-alpha-D-ribose 1-diphosphate <=> Orotidine 5'-phosphate. Orotidine 5'-phosphate + Diphosphate <=> Orotate + 5-Phospho-alpha-D-ribose 1-diphosphate (R01870, EC 2.4.2.10). Catalysed by orotate phosphoribosyltransferase: P40081_28710.
6) Orotidine 5'-phosphate <=> UMP. Orotidine 5'-phosphate <=> UMP + CO2 (R00965, EC 4.1.1.23). Catalysed by orotidine-5'-phosphate decarboxylase: P40081_28715.

[Cobalamin biosynthesis, aerobic, uroporphyrinogen III => precorrin 2 => cobyrinate a,c-diamide (module M00925, partly present)]
1) Uroporphyrinogen III <=> Precorrin 2. Reaction R03194 (P40081_18100, P40081_30320), as in step 1 of module M00924.
2) Precorrin 2 <=> Precorrin 3A. S-Adenosyl-L-methionine + Precorrin 2 <=> S-Adenosyl-L-homocysteine + Precorrin 3A + H+ (R03948, EC 2.1.1.130). Catalysed by precorrin-2/cobalt-factor-2 C20-methyltransferase: P40081_10260.
3) Precorrin 3A <=> Precorrin 3B. Reaction R05217. No gene is listed for this step.
4) Precorrin 3B <=> Precorrin 4. Reaction R05180. No gene is listed for this step.
5) Precorrin 4 <=> Precorrin 5. S-Adenosyl-L-methionine + Precorrin 4 <=> S-Adenosyl-L-homocysteine + Precorrin 5 (R05181, EC 2.1.1.133). Catalysed by precorrin-4/cobalt-precorrin-4 C11-methyltransferase: P40081_10265.
6) Precorrin 5 <=> Precorrin 6X. Reaction R05219. No gene is listed for this step.
7) Precorrin 6X <=> Precorrin 6Y. Precorrin 6Y + NADP+ <=> Precorrin 6X + NADPH + H+ (R05150, EC 1.3.1.54). Catalysed by precorrin-6A/cobalt-precorrin-6A reductase: P40081_10240.
8) Precorrin 6Y <=> Precorrin 8X. 2 S-Adenosyl-L-methionine + Precorrin 6Y <=> 2 S-Adenosyl-L-homocysteine + Precorrin 8X + CO2 (R05149, EC 2.1.1.132). Catalysed by precorrin-6B C5,15-methyltransferase / cobalt-precorrin-6B C5,C15-methyltransferase: P40081_10255.
9) Precorrin 8X <=> Hydrogenobyrinate (R05177, EC 5.4.99.61). Catalysed by precorrin-8X/cobalt-precorrin-8 methylmutase: P40081_10245.
10) Hydrogenobyrinate <=> Hydrogenobyrinate a,c diamide. Hydrogenobyrinate + 2 L-Glutamine + 2 ATP + 2 H2O <=> Hydrogenobyrinate a,c diamide + 2 Orthophosphate + 2 L-Glutamate + 2 ADP (R05224, EC 6.3.5.9). Catalysed by cobyrinic acid a,c-diamide synthase: P40081_10275.
11) Hydrogenobyrinate a,c diamide <=> Cob(II)yrinate a,c diamide. Reaction R05227. No gene is listed for this step.

[Tryptophan biosynthesis, chorismate => tryptophan (module M00023, partly present)]
1) Chorismate <=> Anthranilate. Chorismate + Ammonia <=> Anthranilate + Pyruvate + H2O (R00985, EC 4.1.3.27). Catalysed by anthranilate synthase component I: P40081_23665. Alternatively: Chorismate + L-Glutamine <=> Anthranilate + Pyruvate + L-Glutamate (R00986, EC 4.1.3.27). Catalysed by anthranilate synthase component I: P40081_23665.
2) Anthranilate <=> N-(5-Phospho-D-ribosyl)anthranilate. N-(5-Phospho-D-ribosyl)anthranilate + Diphosphate <=> Anthranilate + 5-Phospho-alpha-D-ribose 1-diphosphate (R01073, EC 2.4.2.18). Catalysed by anthranilate phosphoribosyltransferase: P40081_18075, P40081_23660.
3) N-(5-Phospho-D-ribosyl)anthranilate <=> 1-(2-Carboxyphenylamino)-1-deoxy-D-ribulose 5-phosphate (R03509, EC 5.3.1.24). Catalysed by phosphoribosylanthranilate isomerase: P40081_23650.
4) 1-(2-Carboxyphenylamino)-1-deoxy-D-ribulose 5-phosphate <=> Indoleglycerol phosphate. 1-(2-Carboxyphenylamino)-1-deoxy-D-ribulose 5-phosphate <=> Indoleglycerol phosphate + CO2 + H2O (R03508, EC 4.1.1.48). Catalysed by indole-3-glycerol phosphate synthase: P40081_23655.
5) Indoleglycerol phosphate <=> L-Tryptophan. L-Serine + Indoleglycerol phosphate <=> L-Tryptophan + D-Glyceraldehyde 3-phosphate + H2O (R02722, EC 4.2.1.20). Catalysed by tryptophan synthase alpha chain: P40081_23640; tryptophan synthase beta chain: P40081_23645.

[Pyrimidine degradation, uracil => beta-alanine, thymine => 3-aminoisobutanoate (module M00046, partly present)]
1) Uracil <=> 5,6-Dihydrouracil. 5,6-Dihydrouracil + NAD+ <=> Uracil + NADH + H+ (R00977, EC 1.3.1.1). Catalysed by dihydropyrimidine dehydrogenase (NAD+) subunit PreA: P40081_35685.
2) 5,6-Dihydrouracil <=> 3-Ureidopropionate. 5,6-Dihydrouracil + H2O <=> 3-Ureidopropionate (R02269, EC 3.5.2.2). Catalysed by dihydropyrimidinase: P40081_35680.
3) 3-Ureidopropionate <=> beta-Alanine. 3-Ureidopropionate + H2O <=> beta-Alanine + CO2 + Ammonia (R00905, EC 3.5.1.6). Catalysed by beta-ureidopropionase / N-carbamoyl-L-amino-acid hydrolase: P40081_01455, P40081_06270.
4) New starting compound: Thymine <=> (R)-5,6-Dihydrothymine. (R)-5,6-Dihydrothymine + NAD+ <=> Thymine + NADH + H+ (R11026, EC 1.3.1.1). Catalysed by dihydropyrimidine dehydrogenase (NAD+) subunit PreA: P40081_35685.
5) (R)-5,6-Dihydrothymine <=> (R)-3-Ureidoisobutyrate. (R)-5,6-Dihydrothymine + H2O <=> (R)-3-Ureidoisobutyrate (R03055, EC 3.5.2.2). Catalysed by dihydropyrimidinase: P40081_35680.
6) (R)-3-Ureidoisobutyrate <=> (R)-3-Amino-2-methylpropanoate. (R)-3-Ureidoisobutyrate + H2O <=> (R)-3-Amino-2-methylpropanoate + CO2 + Ammonia (R04666, EC 3.5.1.6). Catalysed by beta-ureidopropionase / N-carbamoyl-L-amino-acid hydrolase: P40081_01455, P40081_06270.

[Pimeloyl-ACP biosynthesis, BioC-BioH pathway, malonyl-ACP => pimeloyl-ACP (module M00572, partly present)]
1) Malonyl-[acyl-carrier protein] <=> Malonyl-[acp] methyl ester. Reaction R09543. No gene is listed for this step.
2) Malonyl-[acp] methyl ester <=> 3-Ketoglutaryl-[acp] methyl ester. Malonyl-[acp] methyl ester + Malonyl-[acyl-carrier protein] <=> 3-Ketoglutaryl-[acp] methyl ester + CO2 + Acyl-carrier protein (R10115, EC 2.3.1.179). Catalysed by 3-oxoacyl-[acyl-carrier-protein] synthase II: P40081_16580, P40081_17155, P40081_19780.
3) 3-Ketoglutaryl-[acp] methyl ester <=> 3-Hydroxyglutaryl-[acp] methyl ester. 3-Ketoglutaryl-[acp] methyl ester + NADPH + H+ <=> 3-Hydroxyglutaryl-[acp] methyl ester + NADP+ (R10116, EC 1.1.1.100). Catalysed by 3-oxoacyl-[acyl-carrier protein] reductase: P40081_12015, P40081_14585, P40081_17145, P40081_21535, P40081_24080, P40081_35310, P40081_36150.
4) 3-Hydroxyglutaryl-[acp] methyl ester <=> Enoylglutaryl-[acp] methyl ester. 3-Hydroxyglutaryl-[acp] methyl ester <=> Enoylglutaryl-[acp] methyl ester + H2O (R10117, EC 4.2.1.59). Catalysed by 3-hydroxyacyl-[acyl-carrier-protein] dehydratase: P40081_25475, P40081_35025.
5) Enoylglutaryl-[acp] methyl ester <=> Glutaryl-[acp] methyl ester. Reaction R10118. No gene is listed for this step.
6) Glutaryl-[acp] methyl ester <=> 3-Ketopimeloyl-[acp] methyl ester. Glutaryl-[acp] methyl ester + Malonyl-[acyl-carrier protein] <=> 3-Ketopimeloyl-[acp] methyl ester + CO2 + Acyl-carrier protein (R10119, EC 2.3.1.179). Catalysed by 3-oxoacyl-[acyl-carrier-protein] synthase II: P40081_16580, P40081_17155, P40081_19780.
7) 3-Ketopimeloyl-[acp] methyl ester <=> 3-Hydroxypimeloyl-[acp] methyl ester. 3-Ketopimeloyl-[acp] methyl ester + NADPH + H+ <=> 3-Hydroxypimeloyl-[acp] methyl ester + NADP+ (R10120, EC 1.1.1.100). Catalysed by 3-oxoacyl-[acyl-carrier protein] reductase: P40081_12015, P40081_14585, P40081_17145, P40081_21535, P40081_24080, P40081_35310, P40081_36150.
8) 3-Hydroxypimeloyl-[acp] methyl ester <=> Enoylpimeloyl-[acp] methyl ester. 3-Hydroxypimeloyl-[acp] methyl ester <=> Enoylpimeloyl-[acp] methyl ester + H2O (R10121, EC 4.2.1.59). Catalysed by 3-hydroxyacyl-[acyl-carrier-protein] dehydratase: P40081_25475, P40081_35025.
9) Enoylpimeloyl-[acp] methyl ester <=> Pimeloyl-[acyl-carrier protein] methyl ester. Reaction R10122. No gene is listed for this step.
10) Pimeloyl-[acyl-carrier protein] methyl ester <=> Pimeloyl-[acyl-carrier protein]. Reaction R09725. No gene is listed for this step.

[Methylcitrate cycle (module M00982, partly present)]
1) Oxaloacetate + Propanoyl-CoA <=> 2-Methylcitrate. 2-Methylcitrate + CoA <=> Propanoyl-CoA + Oxaloacetate + H2O (R00931, EC 2.3.3.5). Catalysed by 2-methylcitrate synthase: P40081_11415.
2) 2-Methylcitrate <=> 2-Methyl-trans-aconitate. Reaction R11263. No gene is listed for this step.
3) 2-Methyl-trans-aconitate <=> (Z)-But-2-ene-1,2,3-tricarboxylate. Reaction R11264. No gene is listed for this step.
4) (Z)-But-2-ene-1,2,3-tricarboxylate <=> (2S,3R)-3-Hydroxybutane-1,2,3-tricarboxylate. (2S,3R)-3-Hydroxybutane-1,2,3-tricarboxylate <=> (Z)-But-2-ene-1,2,3-tricarboxylate + H2O (R04425, EC 4.2.1.99). Catalysed by aconitate hydratase A / 2-methylisocitrate dehydratase: P40081_03520.
5) (2S,3R)-3-Hydroxybutane-1,2,3-tricarboxylate <=> Succinate. Reaction R00409. No gene is listed for this step.
6) Succinate <=> Fumarate. Reaction R02164 (sdhA, sdhB, P40081_31430), as in step 8 of module M00009.
7) Fumarate <=> (S)-Malate. Reaction R01082 (P40081_11480), as in step 9 of module M00009.
